Lactobacillus salivarius strain JCM 1230 (Tjmoutinho/Lactobacillus): Reactions with no subsystem (part 1 of 2)
Organism: Ligilactobacillus salivarius
282 reactions and 196 genes.

reaction | equation | compartment | EC | gene rule | PMID
rxn00390_c: N-Acyl-L-aspartate amidohydrolase | H2O + N-Acyl-L-aspartate <-> L-Aspartate + Carboxylic acid | cytosol | 3.5.1.15 | 1624__SBML_DOT1SBML_DOT__peg_._1050 | -
rxn12637_c: aminopeptidase | H2O + gly-asp-L <-> Glycine + L-Aspartate | cytosol | 3.4.13.18 | 1624__SBML_DOT1SBML_DOT__peg_._809 or 1624__SBML_DOT1SBML_DOT__peg_._590 | -
rxn12846_c: Gly-Phe aminopeptidase | H2O + Gly-Phe <-> Glycine + L-Phenylalanine | cytosol | 3.4.11.2 | 1624__SBML_DOT1SBML_DOT__peg_._809 or 1624__SBML_DOT1SBML_DOT__peg_._590 | -
rxn12641_c: aminopeptidase | H2O + L-alanylglycine <-> Glycine + L-Alanine | cytosol | 3.4.13.18 | 1624__SBML_DOT1SBML_DOT__peg_._809 or 1624__SBML_DOT1SBML_DOT__peg_._590 | -
rxn12847_c: Gly-Try aminopeptidase | H2O + Gly-Tyr <-> Glycine + L-Tyrosine | cytosol | 3.4.11.2 | 1624__SBML_DOT1SBML_DOT__peg_._809 or 1624__SBML_DOT1SBML_DOT__peg_._590 | -
rxn12646_c: aminopeptidase | H2O + Gly-Gln <-> Glycine + L-Glutamine | cytosol | 3.4.13.18 | 1624__SBML_DOT1SBML_DOT__peg_._809 or 1624__SBML_DOT1SBML_DOT__peg_._590 | -
rxn12844_c: Gly-Cys aminopeptidase | H2O + Gly-Cys <-> Glycine + L-Cysteine | cytosol | 3.4.11.2 | 1624__SBML_DOT1SBML_DOT__peg_._809 or 1624__SBML_DOT1SBML_DOT__peg_._590 | -
rxn12634_c: methionyl aminopeptidase | H2O + gly-glu-L <-> L-Glutamate + Glycine | cytosol | - | 1624__SBML_DOT1SBML_DOT__peg_._809 or 1624__SBML_DOT1SBML_DOT__peg_._590 | -
rxn01210_c: 10-Formyltetrahydrofolate:L-glutamate ligase (ADP-forming) | ATP + L-Glutamate + 10-Formyltetrahydrofolate -> ADP + Phosphate + H+ + 10-Formyl-THF-L-glutamate | cytosol | 6.3.2.12, 6.3.2.17 | 1624__SBML_DOT1SBML_DOT__peg_._577 and 1624__SBML_DOT1SBML_DOT__peg_._577 | -
rxn12640_c: methionyl aminopeptidase | H2O + ala-L-glu-L <-> L-Glutamate + L-Alanine | cytosol | - | 1624__SBML_DOT1SBML_DOT__peg_._809 or 1624__SBML_DOT1SBML_DOT__peg_._590 | -
rxn02339_c: 4-Hydroxy-L-glutamate:2-oxoglutarate aminotransferase | 2-Oxoglutarate + 4-Hydroxy-L-glutamate <-> L-Glutamate + 4-Hydroxy-2-oxoglutarate | cytosol | 2.6.1.23 | 1624__SBML_DOT1SBML_DOT__peg_._1038 or 1624__SBML_DOT1SBML_DOT__peg_._1552 or 1624__SBML_DOT1SBML_DOT__peg_._298 | -
rxn00181_c: ATP:L-glutamate 1-phosphotransferase | ATP + L-Glutamate + H+ <-> ADP + L-Glutamyl 1-phosphate | cytosol | 2.7.2.13 | 1624__SBML_DOT1SBML_DOT__peg_._681 | -
bio1: GramPositiveBiomass auto biomass | 41.2914 ATP + 0.00793966 NAD + 0.00793966 NADP + 0.00793966 CoA + 0.00793966 FAD + 0.00793966 Pyridoxal phosphate + 0.00793966 S-Adenosyl-L-methionine + 0.261005 L-Glutamate + 0.00793966 Heme + 0.00793966 Mn2+ + 0.409331 Glycine + 0.00793966 Zn2+ + 0.267561 L-Alanine + 0.0424026 GTP + 0.323695 L-Lysine + 0.148326 L-Aspartate + 0.00793966 GSH + 0.00793966 Sulfate + 0.193398 L-Arginine + 0.0261242 CTP + 0.261005 L-Glutamine + 0.216753 L-Serine + 0.00793966 TPP + 0.00793966 Cu2+ + 0.113498 L-Methionine + 0.0282247 UTP + 0.00793966 Ca2+ + 0.0544956 L-Tryptophan + 0.176189 L-Phenylalanine + 41.257 H+ + 0.11104 L-Tyrosine + 0.056954 L-Cysteine + 0.00793966 Tetrahydrofolate + 0.00793966 Cl- + 0.34746 L-Leucine + 0.018124 dATP + 0.00793966 Putrescine + 0.0819482 L-Histidine + 0.161028 L-Proline + 0.148326 L-Asparagine + 0.00793966 Co2+ + 0.307716 L-Valine + 0.186842 L-Threonine + 0.00793966 Calomide + 0.00793966 10-Formyltetrahydrofolate + 0.00793966 K+ + 0.00793966 Riboflavin + 0.00875424 dGTP + 0.00793966 Mg + 0.00793966 Spermidine + 0.270429 L-Isoleucine + 0.00793966 5-Methyltetrahydrofolate + 0.00875424 dCTP + 0.018124 TTP + 0.00793966 Siroheme + 0.00180606 Bactoprenyl diphosphate + 0.00793966 Fe2+ + 0.00793966 fe3 + 0.00180606 tcam + 0.00793966 ACP + 0.00793966 2-Demethylmenaquinone 8 + 0.00793966 Menaquinone 8 + 0.00858713 phosphatidylethanolamine dioctadecanoyl + 0.00858713 Phosphatidylglycerol dioctadecanoyl + 0.00793966 Ubiquinone-8 + 0.00180606 Peptidoglycan polymer (n subunits) + 0.00180606 glycerol teichoic acid (n=45), linked, unsubstituted + 0.00180606 glycerol teichoic acid (n=45), linked, D-ala substituted + 0.00180606 glycerol teichoic acid (n=45), linked, glucose substituted + 0.00858713 Diisoheptadecanoylphosphatidylethanolamine + 0.00858713 Dianteisoheptadecanoylphosphatidylethanolamine + 0.00858713 Diisoheptadecanoylphosphatidylglycerol + 0.00858713 Dianteisoheptadecanoylphosphatidylglycerol + 0.00180606 Stearoyllipoteichoic acid (n=24), linked, unsubstituted + 0.00180606 Isoheptadecanoyllipoteichoic acid (n=24), linked, unsubstituted + 0.00180606 Anteisoheptadecanoyllipoteichoic acid (n=24), linked, unsubstituted + 0.00180606 Stearoyllipoteichoic acid (n=24), linked, glucose substituted + 0.00180606 Isoheptadecanoyllipoteichoic acid (n=24), linked, glucose substituted + 0.00180606 Anteisoheptadecanoyllipoteichoic acid (n=24), linked, glucose substituted + 0.00180606 Stearoyllipoteichoic acid (n=24), linked, N-acetyl-D-glucosamine + 0.00180606 Isoheptadecanoyllipoteichoic acid (n=24), linked, N-acetyl-D-glucosamine + 0.00180606 Anteisoheptadecanoyllipoteichoic acid (n=24), linked, N-acetyl-D-glucosamine + 0.00180606 Stearoyllipoteichoic acid (n=24), linked, D-alanine substituted + 0.00180606 Isoheptadecanoyllipoteichoic acid (n=24), linked, D-alanine substituted + 0.00180606 Anteisoheptadecanoyllipoteichoic acid (n=24), linked, D-alanine substituted + 0.00858713 Stearoylcardiolipin (B. subtilis) + 0.00858713 Isoheptadecanoylcardiolipin (B. subtilis) + 0.00858713 Anteisoheptadecanoylcardiolipin (B. subtilis) + Protein biosynthesis + DNA replication + RNA transcription -> 45.354 H2O + 41.257 ADP + 41.2491 Phosphate + 0.184903 PPi + 0.00793966 Dimethylbenzimidazole + 0.00793966 Cobinamide + Biomass + 0.00793966 apo-ACP + 0.00722423 Peptidoglycan polymer (n-1 subunits) | cytosol | - | - | -
rxn10199_c: Peptidoglycan subunit synthesis | Undecaprenyl-diphospho-N-acetylmuramoyl--N-acetylglucosamine-L-ala-D-glu-meso-2-6-diaminopimeloyl-D-ala-D-ala + Peptidoglycan polymer (n-1 subunits) <-> Bactoprenyl diphosphate + Peptidoglycan polymer (n subunits) | cytosol | - | 1624__SBML_DOT1SBML_DOT__peg_._462 or 1624__SBML_DOT1SBML_DOT__peg_._85 | -
rxn10195_c: Teichoic acid (glucose substituted) export | Prenol-45n teichoic acid-glucose substituted + Peptidoglycan polymer (n-1 subunits) -> H+ + Undecaprenylphosphate + glycerol teichoic acid (n=45), linked, glucose substituted | cytosol | 3.6.3.40 | - | -
rxn10194_c: Teichoic acid (unsubstituted) export | Prenol-45n teichoic acid + Peptidoglycan polymer (n-1 subunits) -> H+ + Undecaprenylphosphate + glycerol teichoic acid (n=45), linked, unsubstituted | cytosol | 3.6.3.40 | - | -
rxn10196_c: Teichoic acid (D-alanine substituted) export | Prenol-45n teichoic acid-alanine substituted + Peptidoglycan polymer (n-1 subunits) -> H+ + Undecaprenylphosphate + glycerol teichoic acid (n=45), linked, D-ala substituted | cytosol | 3.6.3.40 | - | -
rxn12644_c: methionyl aminopeptidase | H2O + ala-L-Thr-L <-> L-Alanine + L-Threonine | cytosol | - | 1624__SBML_DOT1SBML_DOT__peg_._809 or 1624__SBML_DOT1SBML_DOT__peg_._590 | -
rxn12639_c: aminopeptidase | H2O + Ala-Gln <-> L-Alanine + L-Glutamine | cytosol | 3.4.13.18 | 1624__SBML_DOT1SBML_DOT__peg_._809 or 1624__SBML_DOT1SBML_DOT__peg_._590 | -
rxn12633_c: aminopeptidase | H2O + ala-L-asp-L <-> L-Alanine + L-Aspartate | cytosol | 3.4.13.18 | 1624__SBML_DOT1SBML_DOT__peg_._809 or 1624__SBML_DOT1SBML_DOT__peg_._590 | -
rxn12642_c: aminopeptidase | H2O + Ala-His <-> L-Alanine + L-Histidine | cytosol | 3.4.13.18 | 1624__SBML_DOT1SBML_DOT__peg_._809 or 1624__SBML_DOT1SBML_DOT__peg_._590 | -
rxn12636_c: methionyl aminopeptidase | H2O + H+ + met-L-ala-L <-> L-Alanine + L-Methionine | cytosol | - | 1624__SBML_DOT1SBML_DOT__peg_._809 or 1624__SBML_DOT1SBML_DOT__peg_._590 | -
rxn12635_c: aminopeptidase | H2O + Gly-Met <-> Glycine + L-Methionine | cytosol | 3.4.13.18 | 1624__SBML_DOT1SBML_DOT__peg_._809 or 1624__SBML_DOT1SBML_DOT__peg_._590 | -
rxn12845_c: Gly-Leu aminopeptidase | H2O + Gly-Leu <-> Glycine + L-Leucine | cytosol | 3.4.11.2 | 1624__SBML_DOT1SBML_DOT__peg_._809 or 1624__SBML_DOT1SBML_DOT__peg_._590 | -
rxn03094_c: Glycodeoxycholate amidohydrolase | H2O + Glycodeoxycholate <-> Glycine + Deoxycholate | cytosol | 3.5.1.24 | 1624__SBML_DOT1SBML_DOT__peg_._434 or 1624__SBML_DOT1SBML_DOT__peg_._851 | -
rxn12645_c: methionyl aminopeptidase | H2O + gly-asn-L <-> Glycine + L-Asparagine | cytosol | - | 1624__SBML_DOT1SBML_DOT__peg_._809 or 1624__SBML_DOT1SBML_DOT__peg_._590 | -
rxn03095_c: Taurodeoxycholate amidohydrolase | H2O + Taurodeoxycholate <-> Taurine + Deoxycholate | cytosol | 3.5.1.24 | 1624__SBML_DOT1SBML_DOT__peg_._434 or 1624__SBML_DOT1SBML_DOT__peg_._851 | -
rxn09310_c: thiazole phosphate synthesis | ATP + L-Tyrosine + L-Cysteine + 1-deoxy-D-xylulose5-phosphate -> H2O + CO2 + PPi + AMP + L-Alanine + 2 H+ + 4-Methyl-5--2-phosphoethyl-thiazole + 4-Hydroxy-benzylalcohol | cytosol | - | 1624__SBML_DOT1SBML_DOT__peg_._395 | -
rxn06062_c: O-Acylcarnitine acylhydrolase | H2O + O-Acylcarnitine <-> Carboxylic acid + H+ + Carnitine | cytosol | 3.1.1.28 | 1624__SBML_DOT1SBML_DOT__peg_._658 | -
rxn05824_c: Acyl-CoA hydrolase | H2O + Acyl-CoA <-> CoA + Carboxylic acid + 2 H+ | cytosol | 3.1.2.18, 3.1.2.19, 3.1.2.20 | 1624__SBML_DOT1SBML_DOT__peg_._1296 | -
rxn07056_c: rxn07056 | H2O + Amide <-> NH3 + Carboxylic acid | cytosol | 3.5.1.1, 3.5.1.12, 3.5.1.19 | 1624__SBML_DOT1SBML_DOT__peg_._132 | -
rxn10298_c: palmitoyl-lipoteichoic acid synthesis (n=24), linked, glucose substituted | 24 UDP-glucose + Palmitoyllipoteichoic acid (n=24), linked, unsubstituted <-> 24 UDP + Palmitoyllipoteichoic acid (n=24), linked, glucose substituted | cytosol | 2.4.1.52 | 1624__SBML_DOT1SBML_DOT__peg_._1115 | -
rxn05457_c: [Acyl-carrier-protein] acetyltransferase | CoA + Myristoyl-ACP <-> Myristoyl-CoA + ACP | cytosol | - | 1624__SBML_DOT1SBML_DOT__peg_._67 | -
rxn05459_c: stearyl-ACP:[acyl-carrier-protein] transferase | CoA + H+ + Octodecanoyl-ACP <-> strcoa + ACP | cytosol | 2.3.1.3 | 1624__SBML_DOT1SBML_DOT__peg_._67 | -
rxn05453_c: 13-methyl-tetra-decanoyl-ACP:[acyl-carrier-protein] transferase | CoA + 2 H+ + 13-methyl-tetra-decanoyl-ACP <-> fa3coa + ACP | cytosol | 2.3.1.0 | 1624__SBML_DOT1SBML_DOT__peg_._67 | -
rxn05358_c: 2-methylbutanoyl-CoA:[acyl-carrier-protein] transferase | 2-Methylbutyryl-CoA + ACP <-> CoA + H+ + 2-methylbutyryl-ACP | cytosol | 2.3.1.0 | 1624__SBML_DOT1SBML_DOT__peg_._67 | -
rxn05359_c: 4-methyl-3-oxo-hexanoyl-ACP:malonyl-[acyl-carrier-protein] C-acyltransferase (decarboxylating) | Malonyl-acyl-carrierprotein- + 2-methylbutyryl-ACP -> CO2 + ACP + 4-methyl-3-oxo-hexanoyl-ACP | cytosol | 2.3.1.0 | (1624__SBML_DOT1SBML_DOT__peg_._65 or 1624__SBML_DOT1SBML_DOT__peg_._756) and 1624__SBML_DOT1SBML_DOT__peg_._69 | -
rxn05408_c: 2-methylpropionyl-CoA:[acyl-carrier-protein] transferase | Isobutyryl-CoA + ACP <-> CoA + H+ + isobutyryl-ACP | cytosol | 2.3.1.0 | 1624__SBML_DOT1SBML_DOT__peg_._67 | -
rxn05409_c: 2-methylpropionyl-ACP:malonyl-[acyl-carrier-protein] C-acyltransferase (decarboxylating) | Malonyl-acyl-carrierprotein- + isobutyryl-ACP -> CO2 + ACP + 4-methyl-3-oxo-pentanoyl-ACP | cytosol | 2.3.1.0 | (1624__SBML_DOT1SBML_DOT__peg_._65 or 1624__SBML_DOT1SBML_DOT__peg_._756) and 1624__SBML_DOT1SBML_DOT__peg_._69 | -
rxn05452_c: 14-methyl-hexa-decanoyl-ACP:[acyl-carrier-protein] transferase | CoA + 2 H+ + 14-methyl-hexa-decanoyl-ACP <-> fa12coa + ACP | cytosol | 2.3.1.0 | 1624__SBML_DOT1SBML_DOT__peg_._67 | -
rxn10206_c: anteisoheptadecanoyl-glycerol-3-phosphate O-acyltransferase | Glycerol-3-phosphate + fa12coa -> CoA + 1-anteisoheptadecanoyl-sn-glycerol 3-phosphate | cytosol | 2.3.1.15 | - | -
rxn10215_c: anteisoheptadecanoyl-1-acylglycerol-3-phosphate O-acyltransferase | fa12coa + 1-anteisoheptadecanoyl-sn-glycerol 3-phosphate -> CoA + H+ + 1,2-dianteisoheptadecanoyl-sn-glycerol 3-phosphate | cytosol | 2.3.1.51 | - | -
rxn10254_c: anteisoheptadecanoyl-Diacylglycerol kinase | ATP + 1,2-Dianteisoheptadecanoyl-sn-glycerol <-> ADP + 1,2-dianteisoheptadecanoyl-sn-glycerol 3-phosphate | cytosol | 2.7.1.107 | 1624__SBML_DOT1SBML_DOT__peg_._431 | -
rxn10221_c: anteisoheptadecanoyl-phosphatidate cytidylyltransferase | CTP + 1,2-dianteisoheptadecanoyl-sn-glycerol 3-phosphate <-> PPi + H+ + CDP-1,2-dianteisoheptadecanoylglycerol | cytosol | 2.7.7.41 | 1624__SBML_DOT1SBML_DOT__peg_._175 | -
rxn10260_c: anteisoheptadecanoyl-CDPdiacylglycerol:sn-glycerol-3-phosphate 3-phosphatidyltransferase | Glycerol-3-phosphate + CDP-1,2-dianteisoheptadecanoylglycerol <-> CMP + Dianteisoheptadecanoylphosphatidylglycerophosphate | cytosol | 2.7.8.5 | 1624__SBML_DOT1SBML_DOT__peg_._646 | -
rxn10266_c: anteisoheptadecanoyl-Phosphatidylglycerophosphate phosphohydrolase | H2O + Dianteisoheptadecanoylphosphatidylglycerophosphate -> Phosphate + H+ + Dianteisoheptadecanoylphosphatidylglycerol | cytosol | 3.1.3.27 | - | -
rxn10338_c: anteisoheptadecanoyl-cardiolipin synthase | 2 Dianteisoheptadecanoylphosphatidylglycerol -> Glycerol + Anteisoheptadecanoylcardiolipin (B. subtilis) | cytosol | - | - | -
rxn08669_c: Glycerophosphodiester phosphodiesterase (Glycerophosphoglycerol) | H2O + Glycerophosphoglycerol <-> H+ + Glycerol-3-phosphate + Glycerol | cytosol | 3.1.4.46 | 1624__SBML_DOT1SBML_DOT__peg_._1148 or 1624__SBML_DOT1SBML_DOT__peg_._1276 | -
rxn10262_c: isopentadecanoyl-CDPdiacylglycerol:sn-glycerol-3-phosphate 3-phosphatidyltransferase | Glycerol-3-phosphate + CDP-1,2-diisopentadecanoylglycerol <-> CMP + Diisopentadecanoylphosphatidylglycerophosphate | cytosol | 2.7.8.5 | 1624__SBML_DOT1SBML_DOT__peg_._646 | -
rxn10263_c: anteisopentadecanoyl-CDPdiacylglycerol:sn-glycerol-3-phosphate 3-phosphatidyltransferase | Glycerol-3-phosphate + CDP-1,2-dianteisopentadecanoylglycerol <-> CMP + Dianteisopentadecanoylphosphatidylglycerophosphate | cytosol | 2.7.8.5 | 1624__SBML_DOT1SBML_DOT__peg_._646 | -
rxn09111_c: Phosphatidylglycerol synthase (n-C16:0) | Glycerol-3-phosphate + CDP-1,2-dihexadecanoylglycerol <-> CMP + Phosphatidylglycerophosphate dihexadecanoyl | cytosol | 2.7.8.5 | 1624__SBML_DOT1SBML_DOT__peg_._646 | -
rxn09114_c: Phosphatidylglycerol synthase (n-C18:1) | Glycerol-3-phosphate + CDP-1,2-dioctadec-11-enoylglycerol <-> CMP + Phosphatidylglycerophosphate dioctadec-11-enoyl | cytosol | 2.7.8.5 | 1624__SBML_DOT1SBML_DOT__peg_._646 | -
rxn10264_c: isohexadecanoyl-CDPdiacylglycerol:sn-glycerol-3-phosphate 3-phosphatidyltransferase | Glycerol-3-phosphate + CDP-1,2-diisohexadecanoylglycerol <-> CMP + Diisohexadecanoylphosphatidylglycerophosphate | cytosol | 2.7.8.5 | 1624__SBML_DOT1SBML_DOT__peg_._646 | -
rxn08557_c: glycerol-3-phosphate dehydrogenase (menaquinone-8) | Glycerol-3-phosphate + Menaquinone 8 -> Glycerone-phosphate + Menaquinol 8 | cytosol | 1.1.99.5 | 1624__SBML_DOT1SBML_DOT__peg_._1427 | -
rxn00743_c: Glycerone phosphate phosphohydrolase (alkaline optimum) | H2O + Glycerone-phosphate -> Phosphate + Glycerone | cytosol | 3.1.3.1, 3.1.3.2 | 1624__SBML_DOT1SBML_DOT__peg_._864 | -
rxn09113_c: Phosphatidylglycerol synthase (n-C18:0) | Glycerol-3-phosphate + CDP-1,2-dioctadecanoylglycerol <-> CMP + Phosphatidylglycerophosphate dioctadecanoyl | cytosol | 2.7.8.5 | 1624__SBML_DOT1SBML_DOT__peg_._646 | -
rxn09110_c: Phosphatidylglycerol synthase (n-C14:1) | Glycerol-3-phosphate + CDP-1,2-ditetradec-7-enoylglycerol <-> CMP + Phosphatidylglycerophosphate ditetradec-7-enoyl | cytosol | 2.7.8.5 | 1624__SBML_DOT1SBML_DOT__peg_._646 | -
rxn09109_c: Phosphatidylglycerol synthase (n-C14:0) | Glycerol-3-phosphate + CDP-1,2-ditetradecanoylglycerol <-> CMP + Phosphatidylglycerophosphate ditetradecanoyl | cytosol | 2.7.8.5 | 1624__SBML_DOT1SBML_DOT__peg_._646 | -
rxn10259_c: isoheptadecanoyl-CDPdiacylglycerol:sn-glycerol-3-phosphate 3-phosphatidyltransferase | Glycerol-3-phosphate + CDP-1,2-diisoheptadecanoylglycerol <-> CMP + Diisoheptadecanoylphosphatidylglycerophosphate | cytosol | 2.7.8.5 | 1624__SBML_DOT1SBML_DOT__peg_._646 | -
rxn10265_c: isoheptadecanoyl-Phosphatidylglycerophosphate phosphohydrolase | H2O + Diisoheptadecanoylphosphatidylglycerophosphate -> Phosphate + H+ + Diisoheptadecanoylphosphatidylglycerol | cytosol | 3.1.3.27 | - | -
rxn10337_c: isoheptadecanoyl-cardiolipin synthase | 2 Diisoheptadecanoylphosphatidylglycerol -> Glycerol + Isoheptadecanoylcardiolipin (B. subtilis) | cytosol | - | - | -
rxn10261_c: isotetradecanoyl-CDPdiacylglycerol:sn-glycerol-3-phosphate 3-phosphatidyltransferase | Glycerol-3-phosphate + CDP-1,2-diisotetradecanoylglycerol <-> CMP + Diisotetradecanoylphosphatidylglycerophosphate | cytosol | 2.7.8.5 | 1624__SBML_DOT1SBML_DOT__peg_._646 | -
rxn09108_c: Phosphatidylglycerol synthase (n-C12:0) | Glycerol-3-phosphate + CDP-1,2-didodecanoylglycerol <-> CMP + Phosphatidylglycerophosphate didodecanoyl | cytosol | 2.7.8.5 | 1624__SBML_DOT1SBML_DOT__peg_._646 | -
rxn09112_c: Phosphatidylglycerol synthase (n-C16:1) | Glycerol-3-phosphate + CDP-1,2-dihexadec-9-enoylglycerol <-> CMP + Phosphatidylglycerophosphate dihexadec-9-enoyl | cytosol | 2.7.8.5 | 1624__SBML_DOT1SBML_DOT__peg_._646 | -
rxn10205_c: isoheptadecanoyl-glycerol-3-phosphate O-acyltransferase | Glycerol-3-phosphate + fa11coa -> CoA + 1-isoheptadecanoyl-sn-glycerol 3-phosphate | cytosol | 2.3.1.15 | - | -
rxn10214_c: isoheptadecanoyl-1-acylglycerol-3-phosphate O-acyltransferase | fa11coa + 1-isoheptadecanoyl-sn-glycerol 3-phosphate -> CoA + H+ + 1,2-diisoheptadecanoyl-sn-glycerol 3-phosphate | cytosol | 2.3.1.51 | - | -
rxn10253_c: isoheptadecanoyl-Diacylglycerol kinase | ATP + 1,2-Diisoheptadecanoyl-sn-glycerol <-> ADP + 1,2-diisoheptadecanoyl-sn-glycerol 3-phosphate | cytosol | 2.7.1.107 | 1624__SBML_DOT1SBML_DOT__peg_._431 | -
rxn10220_c: isoheptadecanoyl-phosphatidate cytidylyltransferase | CTP + 1,2-diisoheptadecanoyl-sn-glycerol 3-phosphate <-> PPi + H+ + CDP-1,2-diisoheptadecanoylglycerol | cytosol | 2.7.7.41 | 1624__SBML_DOT1SBML_DOT__peg_._175 | -
rxn10226_c: isoheptadecanoyl-CDPdiacylglycerol-serine O-phosphatidyltransferase | L-Serine + CDP-1,2-diisoheptadecanoylglycerol -> CMP + 2 H+ + Diisoheptadecanoylphosphatidylserine | cytosol | 2.7.8.8 | - | -
rxn10232_c: isoheptadecanoyl-phosphatidylserine decarboxylase | 2 H+ + Diisoheptadecanoylphosphatidylserine -> CO2 + Diisoheptadecanoylphosphatidylethanolamine | cytosol | 4.1.1.65 | - | -
rxn08822_c: Lysophospholipase L2 (2-acylglycerophosphotidate, n-C18:0) | 2 H+ + Glycerol-3-phosphate + ocdca -> H2O + 2-octadecanoyl-sn-glycerol 3-phosphate | cytosol | 3.1.1.5 | - | -
rxn09128_c: Phospholipase A1 (phosphatidate, n-C18:0) (periplasm) | H+ + ocdca + 2-octadecanoyl-sn-glycerol 3-phosphate -> H2O + 1,2-dioctadecanoyl-sn-glycerol 3-phosphate | cytosol | 3.1.1.32 | - | -
rxn08311_c: CDP-diacylglycerol synthetase (n-C18:0) | CTP + 1,2-dioctadecanoyl-sn-glycerol 3-phosphate <-> PPi + H+ + CDP-1,2-dioctadecanoylglycerol | cytosol | 2.7.7.41 | 1624__SBML_DOT1SBML_DOT__peg_._175 | -
rxn09210_c: Phosphatidylserine syntase (n-C18:0) | L-Serine + CDP-1,2-dioctadecanoylglycerol -> CMP + 2 H+ + phosphatidylserine dioctadecanoyl | cytosol | 2.7.8.8 | - | -
rxn09202_c: Phosphatidylserine decarboxylase (n-C18:0) | 2 H+ + phosphatidylserine dioctadecanoyl -> CO2 + phosphatidylethanolamine dioctadecanoyl | cytosol | 4.1.1.65 | - | -
rxn08299_c: diacylglycerol kinase (n-C18:0) | ATP + 1,2-Diacyl-sn-glycerol dioctadecanoyl <-> ADP + 1,2-dioctadecanoyl-sn-glycerol 3-phosphate | cytosol | 2.7.1.107 | 1624__SBML_DOT1SBML_DOT__peg_._431 | -
rxn10227_c: anteisoheptadecanoyl-CDPdiacylglycerol-serine O-phosphatidyltransferase | L-Serine + CDP-1,2-dianteisoheptadecanoylglycerol -> CMP + 2 H+ + Dianteisoheptadecanoylphosphatidylserine | cytosol | 2.7.8.8 | - | -
rxn10233_c: anteisoheptadecanoyl-phosphatidylserine decarboxylase | 2 H+ + Dianteisoheptadecanoylphosphatidylserine -> CO2 + Dianteisoheptadecanoylphosphatidylethanolamine | cytosol | 4.1.1.65 | - | -
rxn05451_c: 12-methyl-tetra-decanoyl-ACP:[acyl-carrier-protein] transferase | CoA + 2 H+ + 12-methyl-tetra-decanoyl-ACP <-> fa4coa + ACP | cytosol | 2.3.1.0 | 1624__SBML_DOT1SBML_DOT__peg_._67 | -
rxn05455_c: 12-methyl-tridecanoyl-ACP:[acyl-carrier-protein] transferase | CoA + 2 H+ + 12-methyl-tridecanoyl-ACP <-> fa1coa + ACP | cytosol | 2.3.1.0 | 1624__SBML_DOT1SBML_DOT__peg_._67 | -
rxn05454_c: 15-methyl-hexa-decanoyl-ACP:[acyl-carrier-protein] transferase | CoA + 2 H+ + 15-methyl-hexa-decanoyl-ACP <-> fa11coa + ACP | cytosol | 2.3.1.0 | 1624__SBML_DOT1SBML_DOT__peg_._67 | -
rxn05456_c: 14-methyl-pentadecanoyl-ACP:[acyl-carrier-protein] transferase | CoA + 2 H+ + 14-methyl-pentadecanoyl-ACP <-> fa6coa + ACP | cytosol | 2.3.1.0 | 1624__SBML_DOT1SBML_DOT__peg_._67 | -
rxn05383_c: 3-methylbutanoyl-CoA:[acyl-carrier-protein] transferase | Isovaleryl-CoA + ACP <-> CoA + H+ + isovaleryl-ACP | cytosol | 2.3.1.0 | 1624__SBML_DOT1SBML_DOT__peg_._67 | -
rxn05384_c: 3-methylbutanoyl-ACP:malonyl-[acyl-carrier-protein] C-acyltransferase (decarboxylating) | Malonyl-acyl-carrierprotein- + isovaleryl-ACP -> CO2 + ACP + 5-methyl-3-oxo-hexanoyl-ACP | cytosol | 2.3.1.0 | (1624__SBML_DOT1SBML_DOT__peg_._65 or 1624__SBML_DOT1SBML_DOT__peg_._756) and 1624__SBML_DOT1SBML_DOT__peg_._69 | -
rxn05385_c: 5-methyl-3-oxo-hexanoyl-ACP:NADP+ oxidoreductase | NADPH + H+ + 5-methyl-3-oxo-hexanoyl-ACP -> NADP + 5-methyl-3-hydroxy-hexanoyl-ACP | cytosol | 1.1.1.0 | - | -
rxn05386_c: 5-methyl-3-hydroxy-hexanoyl-ACP hydro-lyase | 5-methyl-3-hydroxy-hexanoyl-ACP -> H2O + 5-methyl-trans-hex-2-enoyl-ACP | cytosol | 4.2.1.0 | - | -
rxn05439_c: 5-methyl-trans-hex-2-enoyl-ACP:NAD+ oxidoreductase (A-specific) | NADH + H+ + 5-methyl-trans-hex-2-enoyl-ACP -> NAD + 5-methyl-hexanoyl-ACP | cytosol | 1.3.1.0 | 1624__SBML_DOT1SBML_DOT__peg_._75 | -
rxn05388_c: 5-methyl-hexanoyl-ACP:malonyl-[acyl-carrier-protein] C-acyltransferase (decarboxylating) | Malonyl-acyl-carrierprotein- + 5-methyl-hexanoyl-ACP -> CO2 + ACP + 7-methyl-3-oxo-octanoyl-ACP | cytosol | 2.3.1.0 | (1624__SBML_DOT1SBML_DOT__peg_._65 or 1624__SBML_DOT1SBML_DOT__peg_._756) and 1624__SBML_DOT1SBML_DOT__peg_._69 | -
rxn05389_c: 7-methyl-3-oxo-octanoyl-ACP:NADP+ oxidoreductase | NADPH + H+ + 7-methyl-3-oxo-octanoyl-ACP -> NADP + 7-methyl-3-hydroxy-octanoyl-ACP | cytosol | 1.1.1.0 | - | -
rxn05390_c: 7-methyl-3-hydroxy-octanoyl-ACP hydro-lyase | 7-methyl-3-hydroxy-octanoyl-ACP -> H2O + 7-methyl-trans-oct-2-enoyl-ACP | cytosol | 4.2.1.0 | - | -
rxn05440_c: 7-methyl-trans-oct-2-enoyl-ACP:NAD+ oxidoreductase (A-specific) | NADH + H+ + 7-methyl-trans-oct-2-enoyl-ACP -> NAD + 7-methyl-octanoyl-ACP | cytosol | 1.3.1.0 | 1624__SBML_DOT1SBML_DOT__peg_._75 | -
rxn05392_c: 7-methyl-octanoyl-ACP:malonyl-[acyl-carrier-protein] C-acyltransferase (decarboxylating) | Malonyl-acyl-carrierprotein- + 7-methyl-octanoyl-ACP -> CO2 + ACP + 9-methyl-3-oxo-decanoyl-ACP | cytosol | 2.3.1.0 | (1624__SBML_DOT1SBML_DOT__peg_._65 or 1624__SBML_DOT1SBML_DOT__peg_._756) and 1624__SBML_DOT1SBML_DOT__peg_._69 | -
rxn05393_c: 9-methyl-3-oxo-decanoyl-ACP:NADP+ oxidoreductase | NADPH + H+ + 9-methyl-3-oxo-decanoyl-ACP -> NADP + 9-methyl-3-hydroxy-decanoyl-ACP | cytosol | 1.1.1.0 | - | -
rxn05394_c: 9-methyl-3-hydroxy-decanoyl-ACP hydro-lyase | 9-methyl-3-hydroxy-decanoyl-ACP -> H2O + 9-methyl-trans-dec-2-enoyl-ACP | cytosol | 4.2.1.0 | - | -
rxn05441_c: 9-methyl-trans-dec-2-enoyl-ACP:NAD+ oxidoreductase (A-specific) | NADH + H+ + 9-methyl-trans-dec-2-enoyl-ACP -> NAD + 9-methyl-decanoyl-ACP | cytosol | 1.3.1.0 | 1624__SBML_DOT1SBML_DOT__peg_._75 | -
rxn05396_c: 9-methyl-decanoyl-ACP:malonyl-[acyl-carrier-protein] C-acyltransferase (decarboxylating) | Malonyl-acyl-carrierprotein- + 9-methyl-decanoyl-ACP -> CO2 + ACP + 11-methyl-3-oxo-dodecanoyl-ACP | cytosol | 2.3.1.0 | (1624__SBML_DOT1SBML_DOT__peg_._65 or 1624__SBML_DOT1SBML_DOT__peg_._756) and 1624__SBML_DOT1SBML_DOT__peg_._69 | -
rxn05397_c: 11-methyl-3-oxo-dodecanoyl-ACP:NADP+ oxidoreductase | NADPH + H+ + 11-methyl-3-oxo-dodecanoyl-ACP -> NADP + 11-methyl-3-hydroxy-dodecanoyl-ACP | cytosol | 1.1.1.0 | - | -
rxn05398_c: 11-methyl-3-hydroxy-dodecanoyl-ACP hydro-lyase | 11-methyl-3-hydroxy-dodecanoyl-ACP -> H2O + 11-methyl-trans-dodec-2-enoyl-ACP | cytosol | 4.2.1.0 | - | -
rxn05442_c: 11-methyl-trans-dodec-2-enoyl-ACP:NAD+ oxidoreductase (A-specific) | NADH + H+ + 11-methyl-trans-dodec-2-enoyl-ACP -> NAD + 11-methyl-dodecanoyl-ACP | cytosol | 1.3.1.0 | 1624__SBML_DOT1SBML_DOT__peg_._75 | -
rxn05400_c: 11-methyl-dodecanoyl-ACP:malonyl-[acyl-carrier-protein] C-acyltransferase (decarboxylating) | Malonyl-acyl-carrierprotein- + 11-methyl-dodecanoyl-ACP -> CO2 + ACP + 13-methyl-3-oxo-tetra-decanoyl-ACP | cytosol | 2.3.1.0 | (1624__SBML_DOT1SBML_DOT__peg_._65 or 1624__SBML_DOT1SBML_DOT__peg_._756) and 1624__SBML_DOT1SBML_DOT__peg_._69 | -
rxn05401_c: 13-methyl-3-oxo-tetra-decanoyl-ACP:NADP+ oxidoreductase | NADPH + H+ + 13-methyl-3-oxo-tetra-decanoyl-ACP -> NADP + 13-methyl-3-hydroxy-tetra-decanoyl-ACP | cytosol | 1.1.1.0 | - | -
rxn05402_c: 13-methyl-3-hydroxy-tetra-decanoyl-ACP hydro-lyase | 13-methyl-3-hydroxy-tetra-decanoyl-ACP -> H2O + 13-methyl-trans-tetra-dec-2-enoyl-ACP | cytosol | 4.2.1.0 | - | -
rxn05443_c: 13-methyl-trans-tetra-dec-2-enoyl-ACP:NAD+ oxidoreductase (A-specific) | NADH + H+ + 13-methyl-trans-tetra-dec-2-enoyl-ACP -> NAD + 13-methyl-tetra-decanoyl-ACP | cytosol | 1.3.1.0 | 1624__SBML_DOT1SBML_DOT__peg_._75 | -
rxn05404_c: 13-methyl-tetra-decanoyl-ACP:malonyl-[acyl-carrier-protein] C-acyltransferase (decarboxylating) | Malonyl-acyl-carrierprotein- + 13-methyl-tetra-decanoyl-ACP -> CO2 + ACP + 15-methyl-3-oxo-hexa-decanoyl-ACP | cytosol | 2.3.1.0 | (1624__SBML_DOT1SBML_DOT__peg_._65 or 1624__SBML_DOT1SBML_DOT__peg_._756) and 1624__SBML_DOT1SBML_DOT__peg_._69 | -
rxn05405_c: 15-methyl-3-oxo-hexa-decanoyl-ACP:NADP+ oxidoreductase | NADPH + H+ + 15-methyl-3-oxo-hexa-decanoyl-ACP -> NADP + 15-methyl-3-hydroxy-hexa-decanoyl-ACP | cytosol | 1.1.1.0 | - | -
rxn05406_c: 15-methyl-3-hydroxy-hexa-decanoyl-ACP hydro-lyase | 15-methyl-3-hydroxy-hexa-decanoyl-ACP -> H2O + 15-methyl-trans-hexa-dec-2-enoyl-ACP | cytosol | 4.2.1.0 | - | -
rxn05444_c: 15-methyl-trans-hexa-dec-2-enoyl-ACP:NAD+ oxidoreductase (A-specific) | NADH + H+ + 15-methyl-trans-hexa-dec-2-enoyl-ACP -> NAD + 15-methyl-hexa-decanoyl-ACP | cytosol | 1.3.1.0 | 1624__SBML_DOT1SBML_DOT__peg_._75 | -
rxn05360_c: 4-methyl-3-oxo-hexanoyl-ACP:NADP+ oxidoreductase | NADPH + H+ + 4-methyl-3-oxo-hexanoyl-ACP -> NADP + 4-methyl-3-hydroxy-hexanoyl-ACP | cytosol | 1.1.1.0 | - | -
rxn05361_c: 4-methyl-3-hydroxy-hexanoyl-ACP hydro-lyase | 4-methyl-3-hydroxy-hexanoyl-ACP -> H2O + 4-methyl-trans-hex-2-enoyl-ACP | cytosol | 4.2.1.0 | - | -
rxn05433_c: 4-methyl-trans-hex-2-enoyl-ACP:NAD+ oxidoreductase (A-specific) | NADH + H+ + 4-methyl-trans-hex-2-enoyl-ACP -> NAD + 4-methyl-hexanoyl-ACP | cytosol | 1.3.1.0 | 1624__SBML_DOT1SBML_DOT__peg_._75 | -
rxn05363_c: 4-methyl-hexanoyl-ACP:malonyl-[acyl-carrier-protein] C-acyltransferase (decarboxylating) | Malonyl-acyl-carrierprotein- + 4-methyl-hexanoyl-ACP -> CO2 + ACP + 6-methyl-3-oxo-octanoyl-ACP | cytosol | 2.3.1.0 | (1624__SBML_DOT1SBML_DOT__peg_._65 or 1624__SBML_DOT1SBML_DOT__peg_._756) and 1624__SBML_DOT1SBML_DOT__peg_._69 | -
rxn05364_c: 6-methyl-3-oxo-octanoyl-ACP:NADP+ oxidoreductase | NADPH + H+ + 6-methyl-3-oxo-octanoyl-ACP -> NADP + 6-methyl-3-hydroxy-octanoyl-ACP | cytosol | 1.1.1.0 | - | -
rxn05365_c: 6-methyl-3-hydroxy-octanoyl-ACP hydro-lyase | 6-methyl-3-hydroxy-octanoyl-ACP -> H2O + 6-methyl-trans-oct-2-enoyl-ACP | cytosol | 4.2.1.0 | - | -
rxn05434_c: 6-methyl-trans-oct-2-enoyl-ACP:NAD+ oxidoreductase (A-specific) | NADH + H+ + 6-methyl-trans-oct-2-enoyl-ACP -> NAD + 6-methyl-octanoyl-ACP | cytosol | 1.3.1.0 | 1624__SBML_DOT1SBML_DOT__peg_._75 | -
rxn05367_c: 6-methyl-octanoyl-ACP:malonyl-[acyl-carrier-protein] C-acyltransferase (decarboxylating) | Malonyl-acyl-carrierprotein- + 6-methyl-octanoyl-ACP -> CO2 + ACP + 8-methyl-3-oxo-decanoyl-ACP | cytosol | 2.3.1.0 | (1624__SBML_DOT1SBML_DOT__peg_._65 or 1624__SBML_DOT1SBML_DOT__peg_._756) and 1624__SBML_DOT1SBML_DOT__peg_._69 | -
rxn05368_c: 8-methyl-3-oxo-decanoyl-ACP:NADP+ oxidoreductase | NADPH + H+ + 8-methyl-3-oxo-decanoyl-ACP -> NADP + 8-methyl-3-hydroxy-decanoyl-ACP | cytosol | 1.1.1.0 | - | -
rxn05369_c: 8-methyl-3-hydroxy-decanoyl-ACP hydro-lyase | 8-methyl-3-hydroxy-decanoyl-ACP -> H2O + 8-methyl-trans-dec-2-enoyl-ACP | cytosol | 4.2.1.0 | - | -
rxn05435_c: 8-methyl-trans-dec-2-enoyl-ACP:NAD+ oxidoreductase (A-specific) | NADH + H+ + 8-methyl-trans-dec-2-enoyl-ACP -> NAD + 8-methyl-decanoyl-ACP | cytosol | 1.3.1.0 | 1624__SBML_DOT1SBML_DOT__peg_._75 | -
rxn05371_c: 8-methyl-decanoyl-ACP:malonyl-[acyl-carrier-protein] C-acyltransferase (decarboxylating) | Malonyl-acyl-carrierprotein- + 8-methyl-decanoyl-ACP -> CO2 + ACP + 10-methyl-3-oxo-dodecanoyl-ACP | cytosol | 2.3.1.0 | (1624__SBML_DOT1SBML_DOT__peg_._65 or 1624__SBML_DOT1SBML_DOT__peg_._756) and 1624__SBML_DOT1SBML_DOT__peg_._69 | -
rxn05372_c: 10-methyl-3-oxo-dodecanoyl-ACP:NADP+ oxidoreductase | NADPH + H+ + 10-methyl-3-oxo-dodecanoyl-ACP -> NADP + 10-methyl-3-hydroxy-dodecanoyl-ACP | cytosol | 1.1.1.0 | - | -
rxn05373_c: 10-methyl-3-hydroxy-dodecanoyl-ACP hydro-lyase | 10-methyl-3-hydroxy-dodecanoyl-ACP -> H2O + 10-methyl-trans-dodec-2-enoyl-ACP | cytosol | 4.2.1.0 | - | -
rxn05436_c: 10-methyl-trans-dodec-2-enoyl-ACP:NAD+ oxidoreductase (A-specific) | NADH + H+ + 10-methyl-trans-dodec-2-enoyl-ACP -> NAD + 10-methyl-dodecanoyl-ACP | cytosol | 1.3.1.0 | 1624__SBML_DOT1SBML_DOT__peg_._75 | -
rxn05375_c: 10-methyl-dodecanoyl-ACP:malonyl-[acyl-carrier-protein] C-acyltransferase (decarboxylating) | Malonyl-acyl-carrierprotein- + 10-methyl-dodecanoyl-ACP -> CO2 + ACP + 12-methyl-3-oxo-tetra-decanoyl-ACP | cytosol | 2.3.1.0 | (1624__SBML_DOT1SBML_DOT__peg_._65 or 1624__SBML_DOT1SBML_DOT__peg_._756) and 1624__SBML_DOT1SBML_DOT__peg_._69 | -
rxn05376_c: 12-methyl-3-oxo-tetra-decanoyl-ACP:NADP+ oxidoreductase | NADPH + H+ + 12-methyl-3-oxo-tetra-decanoyl-ACP -> NADP + 12-methyl-3-hydroxy-tetra-decanoyl-ACP | cytosol | 1.1.1.0 | - | -
rxn05377_c: 12-methyl-3-hydroxy-tetra-decanoyl-ACP hydro-lyase | 12-methyl-3-hydroxy-tetra-decanoyl-ACP -> H2O + 12-methyl-trans-tetra-dec-2-enoyl-ACP | cytosol | 4.2.1.0 | - | -
rxn05437_c: 12-methyl-trans-tetra-dec-2-enoyl-ACP:NAD+ oxidoreductase (A-specific) | NADH + H+ + 12-methyl-trans-tetra-dec-2-enoyl-ACP -> NAD + 12-methyl-tetra-decanoyl-ACP | cytosol | 1.3.1.0 | 1624__SBML_DOT1SBML_DOT__peg_._75 | -
rxn05379_c: 12-methyl-tetra-decanoyl-ACP:malonyl-[acyl-carrier-protein] C-acyltransferase (decarboxylating) | Malonyl-acyl-carrierprotein- + 12-methyl-tetra-decanoyl-ACP -> CO2 + ACP + 14-methyl-3-oxo-hexa-decanoyl-ACP | cytosol | 2.3.1.0 | (1624__SBML_DOT1SBML_DOT__peg_._65 or 1624__SBML_DOT1SBML_DOT__peg_._756) and 1624__SBML_DOT1SBML_DOT__peg_._69 | -
rxn05380_c: 14-methyl-3-oxo-hexa-decanoyl-ACP:NADP+ oxidoreductase | NADPH + H+ + 14-methyl-3-oxo-hexa-decanoyl-ACP -> NADP + 14-methyl-3-hydroxy-hexa-decanoyl-ACP | cytosol | 1.1.1.0 | - | -
rxn05381_c: 14-methyl-3-hydroxy-hexa-decanoyl-ACP hydro-lyase | 14-methyl-3-hydroxy-hexa-decanoyl-ACP -> H2O + 14-methyl-trans-hexa-dec-2-enoyl-ACP | cytosol | 4.2.1.0 | - | -
rxn05438_c: 14-methyl-trans-hexa-dec-2-enoyl-ACP:NAD+ oxidoreductase (A-specific) | NADH + H+ + 14-methyl-trans-hexa-dec-2-enoyl-ACP -> NAD + 14-methyl-hexa-decanoyl-ACP | cytosol | 1.3.1.0 | 1624__SBML_DOT1SBML_DOT__peg_._75 | -
rxn13783_c: DNA replication | -> DNA replication | cytosol | - | 1624__SBML_DOT1SBML_DOT__peg_._10 and 1624__SBML_DOT1SBML_DOT__peg_._107 and 1624__SBML_DOT1SBML_DOT__peg_._11 and 1624__SBML_DOT1SBML_DOT__peg_._14 and 1624__SBML_DOT1SBML_DOT__peg_._15 and 1624__SBML_DOT1SBML_DOT__peg_._17 and 1624__SBML_DOT1SBML_DOT__peg_._222 and 1624__SBML_DOT1SBML_DOT__peg_._236 and 1624__SBML_DOT1SBML_DOT__peg_._291 and 1624__SBML_DOT1SBML_DOT__peg_._330 and 1624__SBML_DOT1SBML_DOT__peg_._400 and 1624__SBML_DOT1SBML_DOT__peg_._406 and 1624__SBML_DOT1SBML_DOT__peg_._407 and 1624__SBML_DOT1SBML_DOT__peg_._420 and 1624__SBML_DOT1SBML_DOT__peg_._468 and 1624__SBML_DOT1SBML_DOT__peg_._469 and 1624__SBML_DOT1SBML_DOT__peg_._721 and 1624__SBML_DOT1SBML_DOT__peg_._726 and 1624__SBML_DOT1SBML_DOT__peg_._907 | -
rxn02898_c: O-Succinylbenzoyl-CoA 1,4-dihydroxy-2-naphthoate-lyase | Succinylbenzoyl-CoA <-> CoA + 1-4-Dihydroxy-2-naphthoate | cytosol | 4.1.3.36 | 1624__SBML_DOT1SBML_DOT__peg_._1490 | -
rxn00771_c: ATP:D-ribose-5-phosphate 1-phosphotransferase | ATP + H+ + ribose-5-phosphate <-> ADP + Ribose 1,5-bisphosphate | cytosol | 2.7.1.18 | 1624__SBML_DOT1SBML_DOT__peg_._198 | -
rxn10304_c: isopentadecanoyl-lipoteichoic acid synthesis (n=24), linked, glucose substituted | 24 UDP-glucose + Isopentadecanoyllipoteichoic acid (n=24), linked, unsubstituted <-> 24 UDP + Isopentadecanoyllipoteichoic acid (n=24), linked, glucose substituted | cytosol | 2.4.1.52 | 1624__SBML_DOT1SBML_DOT__peg_._1115 | -
rxn03463_c: rxn03463 | CMP-N-acetylneuraminate + GT1a <-> CMP + H+ + GQ1 | cytosol | 2.4.99.8 | 1624__SBML_DOT1SBML_DOT__peg_._147 | -
rxn00816_c: Lactose galactohydrolase | H2O + LACT <-> D-Glucose + Galactose | cytosol | 3.2.1.108, 3.2.1.23 | 1624__SBML_DOT1SBML_DOT__peg_._1630 or 1624__SBML_DOT1SBML_DOT__peg_._1630 | -
rxn00013_c: D-Glucose-1-phosphate:D-glucose-1-phosphate 6-phosphotransferase | 2 H+ + 2 Glucose-1-phosphate <-> D-Glucose + D-glucose-1,6-biphosphate | cytosol | 2.7.1.41 | 1624__SBML_DOT1SBML_DOT__peg_._42 | -
rxn00223_c: D-glucose aldose-ketose-isomerase | D-Glucose <-> D-Fructose | cytosol | 5.3.1.5 | 1624__SBML_DOT1SBML_DOT__peg_._77 | -
rxn00547_c: ATP:D-fructose 6-phosphotransferase | ATP + D-Fructose <-> ADP + H+ + D-fructose-6-phosphate | cytosol | 2.7.1.1, 2.7.1.4 | 1624__SBML_DOT1SBML_DOT__peg_._999 | -
rxn00557_c: ITP:D-fructose-6-phosphate 1-phosphotransferase | ITP + D-fructose-6-phosphate <-> H+ + IDP + D-fructose-1,6-bisphosphate | cytosol | 2.7.1.11 | 1624__SBML_DOT1SBML_DOT__peg_._1195 or 1624__SBML_DOT1SBML_DOT__peg_._128 | -
rxn00556_c: UTP:D-fructose-6-phosphate 1-phosphotransferase | UTP + D-fructose-6-phosphate <-> UDP + H+ + D-fructose-1,6-bisphosphate | cytosol | 2.7.1.11 | 1624__SBML_DOT1SBML_DOT__peg_._1195 or 1624__SBML_DOT1SBML_DOT__peg_._128 | -
rxn04043_c: ADP:D-fructose-6-phosphate 1-phosphotransferase | ADP + D-fructose-6-phosphate <-> AMP + 2 H+ + D-fructose-1,6-bisphosphate | cytosol | 2.7.1.146 | 1624__SBML_DOT1SBML_DOT__peg_._779 | -
rxn00554_c: CTP:D-fructose-6-phosphate 1-phosphotransferase | CTP + D-fructose-6-phosphate <-> H+ + CDP + D-fructose-1,6-bisphosphate | cytosol | 2.7.1.11 | 1624__SBML_DOT1SBML_DOT__peg_._1195 or 1624__SBML_DOT1SBML_DOT__peg_._128 | -